UDP-N-acetyl-D-glucosamine biosynthesis I in Methanobrevibacter smithii ATCC 35061
Subsystem of Generated by homology with MetaCyc database (JunGeng/Microbiota-D3), a genome-scale metabolic model of Methanobrevibacter smithii ATCC 35061. It holds 3 reactions and 2 genes.

reaction | equation | compartment | EC | gene rule | PMID
L-GLN-FRUCT-6-P-AMINOTRANS-RXN: glutamine:fructose-6-phosphate amidotransferase;D-glucosamine-6-phosphate synthase;glutaminemdashfructose-6-phosphate transaminase;glucosamine:fructose-6-phosphate aminotransferase;L-glutaminemdashD-fructose-6-phosphate aminotransferase;glucosamine-fructose-6-phosphate aminotransferase | beta-D-fructofuranose 6-phosphate + L-glutamine <=> D-Glucosamine phosphate + L-glutamate | system | 2.6.1.16 | glmS | -
2.3.1.157-RXN: glucosamine-1-phosphate N-acetyltransferase;glucosamine-1-phosphate acetyltransferase | acetyl-CoA + alpha-D-glucosamine 1-phosphate => CoA + N-acetyl-alpha-D-glucosamine 1-phosphate + H+ | system | 2.3.1.157 | glmU | -
NAG1P-URIDYLTRANS-RXN: UDP-N-acetylglucosamine pyrophosphorylase;N-acetylglucosamine-1-phosphate uridylyltransferase;N-acetylglucosamine-1-phosphate uridyltransferase;UDP-N-acetylglucosamine diphosphorylase | N-acetyl-alpha-D-glucosamine 1-phosphate + H+ + UTP => diphosphate + UDP-N-acetyl-alpha-D-glucosamine | system | 2.7.7.23 | glmU | -